D-Alanine metabolism in Ligilactobacillus salivarius CECT 5713
Subsystem of Lactobacillus salivarius CECT 5713 (Tjmoutinho/Lactobacillus), a genome-scale metabolic model of Ligilactobacillus salivarius CECT 5713. It holds 3 reactions and 3 genes.
The model file names no subsystems; reactions are grouped by the subsystem or pathway that their identifiers have in BiGG, VMH, KEGG or MetaCyc, so a group may be only a fragment of its pathway.

- L-Alanine ⇌ D-Alanine in the cytosol. alanine racemase (EC 5.1.1.1), encoded by 712961_._3_._peg_._64 or 712961_._3_._peg_._21.
- 2-Oxoglutarate + D-Alanine ⇌ Pyruvate + D-Glutamate in the cytosol. D-Alanine:2-oxoglutarate aminotransferase (EC 2.6.1.21), encoded by 712961_._3_._peg_._1490.
- ATP + 2 D-Alanine → ADP + Phosphate + H+ + Ala-Ala in the cytosol. D-AlanineD-Alanine ligase (ADP-forming) (EC 6.3.2.4), no gene assigned.